One subsystem of SRR9222456.asm1 (Gibbons-Lab/2021_microbiome_course_data), a genome-scale metabolic model of an organism or community that the file does not name: 8 reactions and 14 genes.
The model file names no subsystems; reactions are grouped by the subsystem or pathway that their identifiers have in BiGG, VMH, KEGG or MetaCyc, so a group may be only a fragment of its pathway.

1. Alanine racemase, EC 5.1.1.1
   L-Alanine <-> D-Alanine  (cytosol)
   Genes: k79_36_28 or k79_73_47

2. D-Amino acid dehydrogenase, EC 1.4.99.1
   D-Alanine + FAD + H2O -> FADH2 + Ammonium + Pyruvate  (cytosol)
   Genes: k79_100_98

3. L-alanine transaminase, EC 2.6.1.2
   2-Oxoglutarate + L-Alanine <-> L-Glutamate + Pyruvate  (cytosol)
   Genes: k79_109_12 or k79_42_20

4. Aspartate transaminase, EC 2.6.1.1
   2-Oxoglutarate + L-Aspartate <-> L-Glutamate + Oxaloacetate  (cytosol)
   Genes: k79_109_12 or k79_16_24 or k79_42_20 or k79_53_85 or k79_88_34

5. L-asparaginase, EC 3.5.1.1, 3.5.1.38, 3.5.5.4
   L-Asparagine + H2O -> L-Aspartate + Ammonium  (periplasm)
   Genes: k79_16_10

6. L-asparaginase, EC 3.5.1.1, 3.5.1.38, 3.5.5.4
   L-Asparagine + H2O -> L-Aspartate + Ammonium  (cytosol)
   Genes: k79_146_11 or k79_146_14 or k79_16_10 or k79_46_26

7. Asparagine synthase (glutamine-hydrolysing), EC 6.3.5.4
   L-Aspartate + ATP + L-Glutamine + H2O -> AMP + L-Asparagine + L-Glutamate + H+ + Diphosphate  (cytosol)
   Genes: k79_146_14 or k79_45_4

8. Asparagine synthetase, EC 6.3.1.1, 6.3.5.4
   L-Aspartate + ATP + Ammonium -> AMP + L-Asparagine + H+ + Diphosphate  (cytosol)
   Genes: k79_146_14 or k79_16_10 or k79_83_92

Subsystem: Alanine and Aspartate Metabolism